One subsystem of Path2Models BMID000000141892, a genome-scale metabolic model of Buchnera aphidicola subsp. Acyrthosiphon pisum (strain Tuc7): 9 reactions and 8 genes.
The model assigns no subsystems; reactions are grouped by the KEGG pathway of their KEGG reaction, so a group may be only a fragment of its pathway. Arrows are two-way because the pipeline did not curate directions.

reaction | equation | compartment | EC | gene rule | PMID
protoheme IX farnesyltransferase | H2O + heme b + Farnesyl diphosphate <-> diphosphate(3-) + ferroheme o | intracellular | 2.5.1.- | BUAPTUC7_462 or MetaCyc_BU468_MONOMER | -
L-glutamate:tRNA(Glu) ligase (AMP-forming) | ATP + L-glutamate + tRNA(Glu) <-> diphosphate(3-) + AMP + L-glutamyl-tRNA(Glu) | intracellular | 6.1.1.17, 6.1.1.24 | BUAPTUC7_070 or MetaCyc_BU070_MONOMER | -
porphobilinogen:(4-[2-carboxyethyl]-3-[carboxymethyl]pyrrol-2-yl)methyltransferase (hydrolysing) | H2O + 4 porphobilinogen(1-) <-> 4 NH4(+) + preuroporphyrinogen(8-) | intracellular | 2.5.1.61, 4.2.1.24, 4.3.1.8 | BUAPTUC7_585 | -
S-Adenosyl-L-methionine:uroporphyrin-III C-methyltransferase | H(+) + 2 H(+) + siroheme <-> Fe(2+) + sirohydrochlorin | intracellular | 4.99.1.4 | BUAPTUC7_419 | -
protoheme ferro-lyase (protoporphyrin-forming) | 2 H(+) + heme b <-> Fe(2+) + Protoporphyrin | intracellular | 4.99.1.1 | MetaCyc_BU425_MONOMER | -
S-Adenosyl-L-methionine:uroporphyrin-III C-methyltransferase | H(+) + NADH(2-) + sirohydrochlorin <-> NAD(+) + dihydrosirohydrochlorin | intracellular | 1.3.1.76, 2.1.1.107 | BUAPTUC7_419 | -
S-adenosyl-L-methionine:uroporphyrin-III C-methyltransferase | H(+) + 2 S-adenosyl-L-homocysteine + dihydrosirohydrochlorin <-> 2 S-adenosyl-L-methionine + uroporphyrinogen III(8-) | intracellular | 2.1.1.107 | BUAPTUC7_419 | -
coproporphyrinogen-III:S-adenosyl-L-methionine oxidoreductase(decarboxylating) | 2 CO(2) + 2 5'-deoxyadenosine + protoporphyrinogen(2-) + 2 L-methionine zwitterion <-> 2 S-adenosyl-L-methionine + coproporphyrinogen III(4-) | intracellular | 1.3.99.22 | BUAPTUC7_544 | -
Coproporphyrinogen:oxygen oxidoreductase(decarboxylating) | 2 H(+) + dioxygen + coproporphyrinogen III(4-) <-> 2 CO(2) + 2 H2O + protoporphyrinogen(2-) | intracellular | 1.3.3.3 | BUAPTUC7_544 | -

Genes: BUAPTUC7_544, BUAPTUC7_462, MetaCyc_BU468_MONOMER, BUAPTUC7_419, BUAPTUC7_585, BUAPTUC7_070, MetaCyc_BU070_MONOMER, MetaCyc_BU425_MONOMER

Subsystem: Porphyrin and chlorophyll metabolism